Degradation of aromatic compounds - Pediococcus pentosaceus SL4
KEGG pathway ppen01220
Organism: Pediococcus pentosaceus SL4 (Prokaryotes > Bacteria > Bacilli > Pediococcus)
Derived from the reference map by orthology, which does not show that the pathway is active here.
Class: Pathway map

Reactions
- 2-Hydroxymuconate <=> gamma-Oxalocrotonate (R03966, EC 5.3.2.6). Catalysed by 4-oxalocrotonate tautomerase: T256_04460.
- 2-Hydroxy-5-methyl-cis,cis-muconate <=> 2-Oxo-5-methyl-cis-muconate (R05389, EC 5.3.2.6). Catalysed by 4-oxalocrotonate tautomerase: T256_04460.
- 4-Methylbenzyl alcohol => p-Tolualdehyde. 4-Methylbenzyl alcohol + NAD+ <=> p-Tolualdehyde + NADH + H+ (R05282, EC 1.1.1.90). Catalysed by aryl-alcohol dehydrogenase: T256_00985.
- 2-Methylbenzyl alcohol => 2-Methylbenzaldehyde. 2-Methylbenzyl alcohol + NAD+ <=> 2-Methylbenzaldehyde + NADH + H+ (R05348, EC 1.1.1.90). Catalysed by aryl-alcohol dehydrogenase: T256_00985.
- 3-Methylbenzyl alcohol => 3-Methylbenzaldehyde. 3-Methylbenzyl alcohol + NAD+ <=> 3-Methylbenzaldehyde + NADH + H+ (R05347, EC 1.1.1.90). Catalysed by aryl-alcohol dehydrogenase: T256_00985.
- Benzyl alcohol => Benzaldehyde. Benzyl alcohol + NAD+ <=> Benzaldehyde + NADH + H+ (R01763, EC 1.1.1.90). Catalysed by aryl-alcohol dehydrogenase: T256_00985.
